Organism: Rattus norvegicus
Category: Metabolite Pathway / Metabolic

Summary
A triglyceride (TG, triacylglycerol, TAG, or triacylglyceride) is an ester derived from glycerol and three fatty acids. Triglycerides are the main constituents of body fat in humans and other animals, as well as vegetable fat. They are also present in the blood to enable the bidirectional transference of adipose fat and blood glucose from the liver, and are a major component of human skin oils (Wikipedia). De novo biosynthesis of triglycerides is also known as the phosphatidic acid pathway, and it is mainly associated with the liver and adipose tissue. All membrane-localized enzymes are coloured dark green in the image. First, dihydroxyacetone phosphate (or glycerone phosphate) from glycolysis is used by the cytosolic enzyme glycerol-3-phosphate dehydrogenase [NAD(+)] to synthesize sn-glycerol 3-phosphate. Second, the mitochondrial outer membrane enzyme glycerol-3-phosphate acyltransferase esterifies an acyl-group to the sn-1 position of sn-glycerol 3-phosphate to form 1-acyl-sn-glycerol 3-phosphate (lysophosphatidic acid or LPA). The next three steps are localized to the endoplasmic reticulum membrane. The enzyme 1-acyl-sn-glycerol-3-phosphate acyltransferase converts LPA into phosphatidic acid (1,2-diacyl-sn-glycerol 3-phosphate) by esterifying an acyl-group to the sn-2 position of the glycerol backbone. Next, magnesium-dependent phosphatidate phosphatase catalyzes the conversion of phosphatidic acid into diacylglycerol. Last, the enzyme diacylglycerol O-acyltransferase synthesizes triacylglycerol from diacylglycerol and a fatty acyl-CoA.

Proteins
Glycerol-3-phosphate dehydrogenase [NAD(+)] (Gpd1l, D3ZAP9); Glycerol-3-phosphate acyltransferase 2, mitochondrial (Gpat2, D3ZI76); 1-acylglycerol-3-phosphate O-acyltransferase 1; Lipin 2; Diacylglycerol O-acyltransferase 1 (Dgat1, Q9ERM3)

Metabolites
Arachidonyl-CoA; Coenzyme A; DG(18:2(9Z,12Z)/20:4(5Z,8Z,11Z,14Z)/0:0); Dihydroxyacetone phosphate; Glycerol 3-phosphate; Hydrogen Ion; LPA(18:2(9Z,12Z)/0:0); Linoleoyl-CoA; NAD; NADH; Nervonoyl-CoA; PA(18:2(9Z,12Z)/20:4(5Z,8Z,11Z,14Z)); Phosphate; TG(18:2(9Z,12Z)/20:4(5Z,8Z,11Z,14Z)/24:1(15Z)); Water

Reactions and transport
1. NADH + Dihydroxyacetone phosphate + Hydrogen Ion => NAD + Glycerol 3-phosphate; catalysed by Glycerol-3-phosphate dehydrogenase [NAD(+)], cytoplasmic (Gpd1l)
2. Linoleoyl-CoA + Glycerol 3-phosphate => Coenzyme A + LPA(18:2(9Z,12Z)/0:0); catalysed by Glycerol-3-phosphate acyltransferase 2, mitochondrial (Gpat2)
3. Transport: LPA(18:2(9Z,12Z)/0:0) [Mitochondrial Outer Membrane] => LPA(18:2(9Z,12Z)/0:0) [Endoplasmic Reticulum Membrane]
4. Arachidonyl-CoA + LPA(18:2(9Z,12Z)/0:0) => Coenzyme A + PA(18:2(9Z,12Z)/20:4(5Z,8Z,11Z,14Z)); catalysed by 1-acylglycerol-3-phosphate O-acyltransferase 1
5. Water + PA(18:2(9Z,12Z)/20:4(5Z,8Z,11Z,14Z)) => DG(18:2(9Z,12Z)/20:4(5Z,8Z,11Z,14Z)/0:0) + Phosphate; catalysed by Lipin 2
6. Nervonoyl-CoA + DG(18:2(9Z,12Z)/20:4(5Z,8Z,11Z,14Z)/0:0) => Coenzyme A + TG(18:2(9Z,12Z)/20:4(5Z,8Z,11Z,14Z)/24:1(15Z)); catalysed by Diacylglycerol O-acyltransferase (Dgat1)

Linked pathways
Glycolysis via Dihydroxyacetone phosphate

References
PMID 15057822, PMID 22673903

Pathway: De Novo Triacylglycerol Biosynthesis TG(18:2(9Z,12Z)/20:4(5Z,8Z,11Z,14Z)/24:1(15Z)) (SMP0090815, PW091835)